Ralstonia solanacearum (kerima01/FluxAnalysis_Ralstonia): Pyruvate metabolism
Organism: Ralstonia solanacearum
6 reactions and 6 genes.

1. acylphosphatase 2, EC 3.6.1.7
   H2O + Acetyl_phosphate -> Phosphate + proton H + Acetate  (cytoplasm)
   Genes: RSc3370

2. acetyl CoA synthetase
   acetyl_adenylate + Diphosphate <-> proton H + Acetate + ATP  (cytoplasm)
   Genes: RSc1518

3. acetyl CoA synthetase, EC 6.2.1.1
   Acetate + ATP + Coenzyme_A -> Diphosphate + Acetyl_CoA + AMP  (cytoplasm)
   Genes: RSp0651 or RSc1952 or RSp1265

4. acetyl CoA synthetase
   proton H + Acetyl_CoA + AMP <-> acetyl_adenylate + Coenzyme_A  (cytoplasm)
   Genes: RSc1518

5. acetyl CoA synthase propionate, EC 6.2.1.17
   ATP + Coenzyme_A + Propionate n C3 0 -> Propanoyl_CoA + Diphosphate + AMP  (cytoplasm)
   Genes: RSp0651 or RSc1952 or RSp1265

6. oxaloacetate_decarboxylase, EC 1.1.1.38, 1.1.1.40, 4.1.1.3
   proton H + Oxaloacetate -> Pyruvate + CO2  (cytoplasm)
   Genes: RSp1190